One subsystem of Anabaena_sp__PCC_7108_net_KBase_model (jackmeersman/ComputationalBiologyResearch), a genome-scale metabolic model of Anabaena sp. PCC 7108: 6 reactions and 5 genes.
The model file names no subsystems; reactions are grouped by the subsystem or pathway that their identifiers have in BiGG, VMH, KEGG or MetaCyc, so a group may be only a fragment of its pathway.

1. trans-Cinnamate,NADH:oxygen oxidoreductase (2,3-hydroxylating), EC 1.14.12.19
   NADH + O2 + H+ + (E)-Cinnamate → NAD + cis-3-(3-Carboxyethenyl)-3,5-cyclohexadiene-1,2-diol  (cytosol_0)
   Genes: kb|g.32082.CDS.2969

2. 3-phenylpropanoate,NADH:oxygen oxidoreductase (2,3-hydroxylating), EC 1.14.12.19
   NADH + O2 + H+ + Phenylpropanoate → NAD + cis-3-(3-carboxyethyl)-3,5-cyclohexadiene-1,2-diol  (cytosol_0)
   Genes: kb|g.32082.CDS.2969

3. L phenylalanine carboxy lyase phenylethylamine forming, EC 4.1.1.28, 4.1.1.53
   L-Phenylalanine + H+ → CO2 + Phenethylamine  (cytosol_0)
   Genes: kb|g.32082.CDS.2106

4. (S)-3-hydroxyacyl-CoA:NAD+ oxidoreductase, EC 1.1.1.157, 1.1.1.35
   NAD + 4 H+ + (3S)-3-Hydroxyadipyl-CoA ⇌ NADH + 3-Oxoadipyl-CoA  (cytosol_0)
   Genes: ((kb|g.32082.CDS.1752)) or ((kb|g.32082.CDS.1752))

5. L-Phenylalanine:2-oxoglutarate aminotransferase, EC 2.6.1.1, 2.6.1.5, 2.6.1.57
   2-Oxoglutarate + L-Phenylalanine ⇌ L-Glutamate + Phenylpyruvate  (cytosol_0)
   Genes: kb|g.32082.CDS.3323

6. Phenylpyruvate:oxygen oxidoreductase (hydroxylating,decarboxylating), EC 1.13.11.27
   O2 + Phenylpyruvate → CO2 + 2-Hydroxyphenylacetate  (cytosol_0)
   Genes: ((kb|g.32082.CDS.229)) or ((kb|g.32082.CDS.229))

Genes: kb|g.32082.CDS.229, kb|g.32082.CDS.2969, kb|g.32082.CDS.2106, kb|g.32082.CDS.1752, kb|g.32082.CDS.3323

Subsystem: Phenylalanine metabolism